Acarbose and validamycin biosynthesis - Bifidobacterium animalis subsp. lactis AD011
KEGG pathway bla00525
Organism: Bifidobacterium animalis subsp. lactis AD011 (Prokaryotes > Bacteria > Actinomycetota > Bifidobacterium)
Projected from a reference pathway through KEGG orthologs, so not all of it need apply to this organism.
Class: Metabolism > Biosynthesis of other secondary metabolites

Reactions
* D-Glucose 1-phosphate => dTDP-glucose. dTTP + D-Glucose 1-phosphate <=> Diphosphate + dTDP-glucose (R02328, EC 2.7.7.24). Catalysed by glucose-1-phosphate thymidylyltransferase: rfbA (BLA_0581).
* dTDP-glucose => dTDP-4-oxo-6-deoxy-D-glucose. dTDP-glucose <=> dTDP-4-oxo-6-deoxy-D-glucose + H2O (R06513, EC 4.2.1.46). Catalysed by dTDP-glucose 4,6-dehydratase: rfbB (BLA_0583).
